One subsystem of AGORA2 Eubacterium yurii ATCC 43714, a genome-scale metabolic model of Eubacterium yurii ATCC 43714, version 2.01: 22 reactions and 15 genes.

reaction | equation | compartment | EC | gene rule | PMID
Carbamoyl-Phosphate Synthase (Glutamine-Hydrolysing) | 2 ATP + L-glutamine + Water + Bicarbonate => 2 ADP + Carbamoyl phosphate + L-glutamate + 2 proton + hydrogenphosphate | cytosol | 6.3.5.5 | unknown gene and B5X63_RS06915 | -
aspartate carbamoyltransferase | L-aspartate + Carbamoyl phosphate => N-Carbamoyl-L-aspartate + proton + hydrogenphosphate | cytosol | 2.1.3.2 | B5X63_RS00200 or B5X63_RS00205 | -
Dihydroorotase | (S)-dihydroorotate + Water <=> N-Carbamoyl-L-aspartate + proton | cytosol | 3.5.2.3 | B5X63_RS00170 | -
dihydoorotic acid dehydrogenase (quinone8) | (S)-dihydroorotate + Ubiquinone-8 => Orotate + Ubiquinol-8 | cytosol | 1.3.5.2 | B5X63_RS00175 and B5X63_RS00180 | -
Orotidine-5-phosphate pyrophosphate phosphoribosyltransferase | Orotate + 5-Phospho-alpha-D-ribose 1-diphosphate => Orotidine 5-phosphate + Diphosphate | cytosol | 2.4.2.10 | B5X63_RS00195 | -
Orotidine-5-Phosphate Decarboxylase | proton + Orotidine 5-phosphate => Carbon dioxide + UMP | cytosol | 4.1.1.23 | B5X63_RS00190 | -
dihydroorotic acid (menaquinone-8) | (S)-dihydroorotate + Menaquinone 8 => Menaquinol 8 + Orotate | cytosol | 1.3.5.2 | B5X63_RS00180 and B5X63_RS00175 | -
Uridine Kinase (ATP:Uridine) | ATP + Uridine => ADP + proton + UMP | cytosol | 2.7.1.213, 2.7.1.48 | B5X63_RS01585 or B5X63_RS03435 | -
cytidine kinase (dCTP:Cytidine) | Cytidine + dCTP => CMP + dCDP + proton | cytosol | 2.7.1.48 | B5X63_RS01585 | -
cytidine kinase (dUTP:Cytidine) | Cytidine + dUTP => CMP + dUDP + proton | cytosol | 2.7.1.48 | B5X63_RS01585 | -
cytidine kinase (dATP:Cytidine) | Cytidine + dATP => CMP + dADP + proton | cytosol | 2.7.1.48 | B5X63_RS01585 | -
cytidine kinase (dGTP:Cytidine) | Cytidine + dGTP => CMP + dGDP + proton | cytosol | 2.7.1.48 | B5X63_RS01585 | -
cytidine kinase (dTTP:Cytidine) | Cytidine + dTTP => CMP + dTDP + proton | cytosol | 2.7.1.48 | B5X63_RS01585 | -
uridine kinase (GTP:Uridine) | GTP + Uridine => GDP + proton + UMP | cytosol | 2.7.1.48 | B5X63_RS01585 or B5X63_RS03435 | -
uridine kinase (ITP:Uridine) | ITP(3-) + Uridine => proton + IDP(3-) + UMP | cytosol | 2.7.1.48 | B5X63_RS01585 or B5X63_RS03435 | -
uridine kinase (UTP:Uridine) | Uridine + UTP => proton + UDP + UMP | cytosol | 2.7.1.48 | B5X63_RS01585 | -
uridine kinase (dCTP:Uridine) | dCTP + Uridine => dCDP + proton + UMP | cytosol | 2.7.1.48 | B5X63_RS01585 | -
uridine kinase (dUTP:Uridine) | dUTP + Uridine => dUDP + proton + UMP | cytosol | 2.7.1.48 | B5X63_RS01585 | -
uridine kinase (dATP:Uridine) | dATP + Uridine => dADP + proton + UMP | cytosol | 2.7.1.48 | B5X63_RS01585 | -
uridine kinase (dGTP:Uridine) | dGTP + Uridine => dGDP + proton + UMP | cytosol | 2.7.1.48 | B5X63_RS01585 | -
uridine kinase (dTTP:Uridine) | dTTP + Uridine => dTDP + proton + UMP | cytosol | 2.7.1.48 | B5X63_RS01585 | -
yUMP synthetase | alpha-D-Ribose 5-phosphate + uracil <=> Water + Pseudouridine 5-phosphate | cytosol | 4.2.1.70 | (B5X63_RS05260 and B5X63_RS08765) or (unknown gene and (B5X63_RS05805 or B5X63_RS05410) and unknown gene and B5X63_RS05180 and unknown genes | -

Subsystem: Pyrimidine synthesis